1946326.0 (lanl/friendlyNets), a genome-scale metabolic model of Chthonomonas sp. UBA2017: subsystems with one or two reactions
The model file names no subsystems; reactions are grouped by the subsystem or pathway that their identifiers have in BiGG, VMH, KEGG or MetaCyc, so a group may be only a fragment of its pathway.

- UDP-glucose + H2O + 2 NAD <-> UDPglucuronate + 2 NADH + 3 H+ in the cytosol. UDP-glucose:NAD+ 6-oxidoreductase (EC 1.1.1.22), encoded by MBL8048250.1.
- H2O + NADP + 2,5-Dioxopentanoate -> NADPH + 2-Oxoglutarate + 2 H+ in the cytosol. 2,5-dioxopentanoate:NADP+ 5-oxidoreductase (EC 1.2.1.26, 1.2.1.3), encoded by MBL8049227.1.
Subsystem: Pentose and glucuronate interconversions

- D-Arabinose5-phosphate <-> D-Ribulose5-phosphate in the cytosol. D-arabinose-5-phosphate aldose-ketose-isomerase (EC 5.3.1.13), encoded by MBL8048979.1.
Subsystem: superpathway of (Kdo)2-lipid A biosynthesis

- H2O + PPi -> 2 Phosphate + H+ in the cytosol. diphosphate phosphohydrolase (EC 3.6.1.1), encoded by MBL8048259.1.
Subsystem: (aminomethyl)phosphonate degradation

- Homogentisate + O2 -> 4-Maleylacetoacetate + H+ in the cytosol. Homogentisate:oxygen 1,2-oxidoreductase (decyclizing) (EC 1.13.11.5), encoded by MBL8048566.1.
- Acetoacetate + H+ + Fumarate <-> Fumarylacetoacetate + H2O in the cytosol. 4-fumarylacetoacetate fumarylhydrolase (EC 3.7.1.2), encoded by MBL8047193.1.
Subsystem: Tyrosine metabolism

- UDP-N-acetyl-D-mannosamine + Undecaprenyl diphospho N-acetyl-glucosamine <-> N-Acetyl-beta-D-mannosaminyl-1,4-N-acetyl-D- glucosaminyldiphosphoundecaprenol + UDP in the cytosol. UDP-N-acetyl-D-mannosamine:N-acetyl-beta-D-glucosaminyldiphosphoundecaprenol beta-1,4-N-acetylmannosaminyltransferase (EC 2.4.1.187), encoded by MBL8047976.1 or MBL8049477.1.
Subsystem: poly(ribitol phosphate) wall teichoic acid biosynthesis I (B. subtilis)

- L-Aspartate4-semialdehyde + Pyruvate -> Dihydrodipicolinate + 2 H2O + H+ in the cytosol. L-Aspartate-4-semialdehyde hydro-lyase (adding pyruvate and cyclizing) (EC 4.2.1.52), encoded by MBL8047838.1.
Subsystem: L-lysine biosynthesis I

- Sedoheptulose 1,7-bisphosphate <-> D-Erythrose4-phosphate + Glycerone-phosphate in the cytosol. Sedoheptulose 1,7-bisphosphate D-glyceraldehyde-3-phosphate-lyase (EC 4.1.2.-, 4.1.2.13), encoded by MBL8048809.1.
- D-fructose-6-phosphate + Glyceraldehyde3-phosphate <-> D-Xylulose5-phosphate + D-Erythrose4-phosphate in the cytosol. D-Fructose 6-phosphate:D-glyceraldehyde-3-phosphate glycolaldehyde transferase (EC 2.2.1.1), encoded by MBL8047744.1.
Subsystem: Carbon fixation in photosynthetic organisms

- O2 + H2O2 -> 2 O2- + 2 H+ in the cytosol. Superoxide:superoxide oxidoreductase (EC 1.15.1.1), encoded by MBL8047729.1.
Subsystem: superoxide radicals degradation

- 3-Oxoadipate + 5 H+ + Succinyl-CoA <-> 3-Oxoadipyl-CoA + Succinate in the cytosol. Succinyl-CoA:3-oxoadipate CoA-transferase (EC 2.8.3.6), encoded by MBL8048704.1 or MBL8047198.1.
Subsystem: Benzoate degradation

- Isopentenyldiphosphate + Farnesyldiphosphate -> trans,trans,cis-Geranylgeranyl diphosphate + PPi + H+ in the cytosol. Farnesyl diphosphate:Isopentenyl diphosphate farnesyl cistransferase (EC 2.5.1.-), encoded by MBL8048230.1.
Subsystem: rubber biosynthesis

- ATP + L-Alanine + UDP-MurNAc -> UDP-N-acetylmuramoyl-L-alanine + ADP + Phosphate + H+ in the cytosol. UDP-N-acetylmuramate:L-alanine ligase (ADP-forming) (EC 6.3.2.8), encoded by MBL8049494.1.
- D-Glutamate + ATP + UDP-N-acetylmuramoyl-L-alanine -> ADP + Phosphate + H+ + UDP-N-acetylmuramoyl-L-alanyl-D-glutamate in the cytosol. UDP-N-acetylmuramoyl-L-alanine:D-glutamate ligase(ADP-forming) (EC 6.3.2.9), encoded by MBL8049507.1.
Subsystem: D-Glutamine and D-glutamate metabolism

- ADP [cytosol] + Phosphate [cytosol] + 4 H+ [extracellular space] <-> H2O [cytosol] + ATP [cytosol] + 3 H+ [cytosol]. F(1)-ATPase (EC 3.6.3.14, 7.1.2.2), encoded by MBL8048713.1 and MBL8047634.1 and MBL8048712.1 and MBL8047633.1.
Subsystem: ATP biosynthesis

- L-Lactaldehyde + H2O + NAD <-> NADH + 2 H+ + L-Lactate in the cytosol. (S)-lactaldehyde:NAD+ oxidoreductase (EC 1.2.1.-, 1.2.1.21, 1.2.1.22), encoded by MBL8047247.1.
- ATP + Phosphate + Pyruvate -> PPi + AMP + Phosphoenolpyruvate + 2 H+ in the cytosol. ATP:pyruvate,phosphate phosphotransferase (EC 2.7.9.1), encoded by MBL8048193.1.
Subsystem: Pyruvate metabolism

- 3-Hydroxy-3-(4-methylpent-3-en-1-yl)glutaryl-CoA <-> 7-Methyl-3-oxo-6-octenoyl-CoA + Acetate in the cytosol. 3-hydroxy-3-(4-methylpent-3-en-1-yl)glutaryl-CoA acetate-lyase (7-methyl-3-oxooct-6-enoyl-CoA-forming) (EC 4.1.3.26, 4.1.3.4), encoded by MBL8047084.1.
Subsystem: Geraniol degradation

- L-Alanine <-> D-Alanine in the cytosol. alanine racemase (EC 5.1.1.1), encoded by MBL8047224.1.
Subsystem: D-Alanine metabolism

- Thiamin + ATP -> AMP + TPP + H+ in the cytosol. ATP:thiamine diphosphotransferase (EC 2.7.6.2), encoded by MBL8048759.1.
- Pyruvate + H+ + Glyceraldehyde3-phosphate -> CO2 + 1-deoxy-D-xylulose5-phosphate in the cytosol. 1-Deoxy-D-xylulose-5-phosphate pyruvate-lyase (carboxylating) (EC 2.2.1.7), encoded by MBL8047293.1.
Subsystem: Thiamine metabolism

- ATP + CoA + Acetoacetate -> PPi + AMP + H+ + Acetoacetyl-CoA in the cytosol. Acetoacetate:CoA ligase (AMP-forming) (EC 6.2.1.16), encoded by MBL8047120.1.
Subsystem: Butanoate metabolism

- HMG-CoA <-> Acetyl-CoA + Acetoacetate in the cytosol. (S)-3-hydroxy-3-methylglutaryl-CoA acetoacetate-lyase (acetyl-CoA-forming) (EC 4.1.3.4), encoded by MBL8047084.1.
- Succinyl-CoA + Acetoacetate <-> Succinate + Acetoacetyl-CoA in the cytosol. succinyl-CoA:acetoacetate CoA-transferase (EC 2.8.3.5), encoded by MBL8048704.1 or MBL8047198.1.
Subsystem: Synthesis and degradation of ketone bodies

- Ala-Ala + H2O <-> 2 D-Alanine in the cytosol. D-Ala-D-Ala dipeptidase (EC 3.4.13.22, 3.4.17.14), encoded by MBL8048052.1.
Subsystem: vancomycin resistance I

- ACTN + NAD + CoA <-> NADH + Acetyl-CoA + H+ + Acetaldehyde in the cytosol. acetyl-CoA:acetoin O-acetyltransferase (EC 2.3.1.190), encoded by MBL8048987.1.
Subsystem: acetoin degradation

- UDP-N-acetylglucosamine + Undecaprenylphosphate <-> UMP + Undecaprenyl diphospho N-acetyl-glucosamine in the cytosol. UDP-N-acetyl-D-glucosamine:undecaprenyl-phosphate N-acetyl-D-glucosamine phosphotransferase (EC 2.7.8.33), encoded by MBL8047624.1.
Subsystem: enterobacterial common antigen biosynthesis

- Succinate + Ubiquinone-8 <-> Fumarate + Ubiquinol-8 in the cytosol. fumarate reductase complex (i.e. FRD, involved in anaerobic respiration, repressed in aerobic respiration) (EC 1.3.5.1, 1.3.99.1), encoded by MBL8047808.1 or MBL8049278.1 or MBL8047731.1.
Subsystem: aerobic respiration I (cytochrome c)

- Selenide + H2O + ATP -> Selenophosphate + Phosphate + AMP + 2 H+ in the cytosol. ATP:selenide, water phosphotransferase (EC 2.7.9.3), encoded by MBL8049401.1.
Subsystem: Selenocompound metabolism

- ocdca + ATP + CoA -> PPi + AMP + H+ + strcoa in the cytosol. acyl-coenzyme A ligase (EC 6.2.1.3), encoded by MBL8047120.1.
- Myristic acid + ATP + CoA -> PPi + AMP + H+ + Myristoyl-CoA in the cytosol. acyl-coenzyme A ligase (EC 6.2.1.3), encoded by MBL8047120.1.
Subsystem: long-chain fatty acid activation

- Fumarate + FADH2 -> FAD + Succinate + H+ in the cytosol. Succinate:(acceptor) oxidoreductase (EC 1.3.99.1), encoded by MBL8047731.1.
Subsystem: Carbon fixation pathways in prokaryotes

- NAD + Glycerol <-> D-Glyceraldehyde + NADH + H+ in the cytosol. Glycerol:NAD+ oxidoreductase (EC 1.1.1.-, 1.1.1.1, 1.1.1.21), encoded by MBL8048044.1.
- H2O + NAD + D-Glyceraldehyde -> NADH + 2 H+ + Glycerate in the cytosol. D-Glyceraldehyde:NAD+ oxidoreductase (EC 1.2.1.3), encoded by MBL8047244.1.
Subsystem: Glycerolipid metabolism

- beta-Alanine + NADH + 2 H+ <-> 3-Aminopropanal + H2O + NAD in the cytosol. 3-aminopropanal:NAD+ oxidoreductase (EC 1.2.1.-, 1.2.1.19, 1.2.1.3), encoded by MBL8047244.1.
- Pantoate + ATP + beta-Alanine -> PPi + AMP + 2 H+ + PAN in the cytosol. (R)-Pantoate:beta-alanine ligase (AMP-forming) (EC 6.3.2.1), encoded by MBL8047910.1.
Subsystem: beta-Alanine metabolism

- 4-Nitrophenyl phosphate + H2O -> PNP + Phosphate in the cytosol. 4-Nitrophenyl phosphate phosphohydrolase (EC 3.1.3.1, 3.1.3.2, 3.1.3.41), encoded by MBL8048369.1.
Subsystem: Aminobenzoate degradation

- S-Dihydroorotate + Ubiquinone-8 -> Orotate + Ubiquinol-8 in the cytosol. (S)-dihydroorotate:quinone oxidoreductase (EC 1.3.3.1, 1.3.5.2), encoded by MBL8047223.1.
Subsystem: superpathway of histidine, purine, and pyrimidine biosynthesis

- Decanoate + ATP + ACP -> PPi + AMP + H+ + Decanoyl-ACP in the cytosol. acyl-[acyl-carrier-protein] synthetase  (n-C10:0) (EC 6.2.1.20), encoded by MBL8047537.1.
Subsystem: 9-decynoate biosynthesis

- L-alanine-D-glutamate <-> L-alanine-L-glutamate in the cytosol. L-alanyl-gamma-glutamate epimerase (EC 5.1.1.-, 5.1.1.20), encoded by MBL8048814.1.
Subsystem: muropeptide degradation

- ATP + Sedoheptulose7-phosphate -> ADP + H+ + Sedoheptulose 1,7-bisphosphate in the cytosol. ATP:Sedoheptulose 7-phosphate 1-phosphotransferase (EC 2.7.1.11), encoded by MBL8048664.1.
Subsystem: sedoheptulose bisphosphate bypass

- O2 + L-Tryptophan -> N-Formylkynurenine in the cytosol. L-tryptophan:oxygen 2,3-oxidoreductase (decyclizing) (EC 1.13.11.11, 1.13.11.52), encoded by MBL8047835.1.
- 2-Amino-3-carboxymuconate semialdehyde -> H2O + Quinolinate in the cytosol. rxn02989, no gene assigned.
Subsystem: Tryptophan metabolism

- FMNH2 + DMAP <-> 3,3,4,5-tetramethyl-7-[(2S,3S,4R)-2,3,4-trihydroxy-5-(phosphonatooxy)pentyl]-2,3-dihydro-1H,7H-naphtho[1,8-fg]pteridine-9,11(8H,10H)-dione + Phosphate in the cytosol. rxn46694_c0 (EC 2.5.1.129), encoded by MBL8047591.1.
Subsystem: prenylated FMNH2 biosynthesis

- NAD + CoA + Pyruvate -> NADH + CO2 + Acetyl-CoA in the cytosol. pyruvate:NAD+ 2-oxidoreductase (CoA-acetylating) (EC 1.2.1.-, 1.2.1.M10, 1.2.4.1), encoded by MBL8048988.1 or MBL8048227.1 or MBL8048226.1 or MBL8049316.1.
Subsystem: pyruvate fermentation to acetate and lactate I

- Oxidized-flavodoxins + H2O + 1-Hydroxy-2-methyl-2-butenyl 4-diphosphate <-> Reduced-flavodoxins + 2 H+ + 2-C-methyl-D-erythritol2-4-cyclodiphosphate in the cytosol. rxn43581_c0 (EC 1.17.7.3), encoded by MBL8049458.1.
Subsystem: methylerythritol phosphate pathway I

- 1,4-Dihydroxy-6-naphthoate + UNKNOWN -> Cyclic de-hypoxanthine futalosine in the cytosol. RXN-10622, encoded by MBL8048422.1.
Subsystem: superpathway of menaquinol-8 biosynthesis II

- Gcv-H + Octanoyl-ACP <-> N(6)-octanoyl-L-lysine residue + H+ + ACP in the cytosol. octanoyl:GcvH transferase (EC 2.3.1.181), encoded by MBL8048493.1.
Subsystem: lipoate biosynthesis and incorporation III (Bacillus)

- Phosphate + Maltotetraose -> Amylotriose + Glucose-1-phosphate in the cytosol. maltodextrin phosphorylase (EC 2.4.1.1), encoded by MBL8049237.1.
Subsystem: glycogen degradation I

- 2-Oxo-6-aminocaproate -> delta1-Piperideine-2-carboxylate + H2O + H+ in the cytosol. 6-Amino-2-oxohexanoate cyclation, no gene assigned.
Subsystem: Lysine degradation

- H2O2 + 2-Oxo-6-aminocaproate -> 5-Aminopentanoate + H2O + CO2 in the cytosol. RXN-8243, no gene assigned.
Subsystem: L-lysine degradation VII

- kdo2-lipid a + ADP-L-glycero-D-manno-heptose + 3 H+ -> heptosyl-kdo2-lipidA + ADP in the cytosol. heptosyltransferase I (LPS core synthesis) (EC 2.4.-.-), no gene assigned.
- ADP-L-glycero-D-manno-heptose + heptosyl-kdo2-lipidA -> ADP + heptosyl-heptosyl-kdo2-lipidA in the cytosol. heptosyltransferase II (LPS core synthesis) (EC 2.-.-.-), no gene assigned.
Subsystem: Lipid A-core biosynthesis (E. coli K-12)

- NADPH + H+ + Acetoacetyl-ACP -> Beta-3-hydroxybutyryl-ACPs + NADP in the cytosol. acetoacetyl-[acyl-carrier protein] reductase (EC 1.1.1.100), no gene assigned.
- NADH + H+ + Crotonyl-ACPs -> NAD + Butyryl-ACP in the cytosol. crotonyl-[acp] reductase (EC 1.3.1.9), no gene assigned.
Subsystem: superpathway of fatty acid biosynthesis II (plant)

- Beta-3-hydroxybutyryl-ACPs -> Crotonyl-ACPs + H2O in the cytosol. beta-hydroxybutyryl acyl carrier protein dehydrase (EC 4.2.1.58), no gene assigned.
Subsystem: fatty acid elongation -- saturated

- H2O + N-Formimino-L-glutamate -> N-formyl-L-glutamate + NH3 in the cytosol. N-formimidoyl-L-glutamate iminohydrolase (EC 3.5.3.13), no gene assigned.
- H2O + N-formyl-L-glutamate -> L-Glutamate + Formate in the cytosol. beta-citryl-L-glutamate hydrolase (EC 3.5.1.68), no gene assigned.
Subsystem: L-histidine degradation II

- Dehydroalanine -> 2-iminiopropanoate in the cytosol. rxn41492_c0, no gene assigned.
- H2O + 2-iminiopropanoate -> NH3 + Pyruvate in the cytosol. rxn44493_c0, no gene assigned.
Subsystem: L-methionine biosynthesis I

- L-Cysteine -> H+ + H2S + Dehydroalanine in the cytosol. rxn47875_c0, no gene assigned.
Subsystem: L-cysteine degradation II

- S-Sulfanylglutathione + O2 -> (2S)-2-azaniumyl-5-{[(2R)-1-[(carboxylatomethyl)amino]-1-oxo-3-(sulfinatosulfanyl)propan-2-yl]amino}-5-oxopentanoate + H+ in the cytosol. S-sulfanylglutathione:oxygen oxidoreductase, no gene assigned.
- H2O + (2S)-2-azaniumyl-5-{[(2R)-1-[(carboxylatomethyl)amino]-1-oxo-3-(sulfinatosulfanyl)propan-2-yl]amino}-5-oxopentanoate -> GSH + Sulfite in the cytosol. rxn41401_c0, no gene assigned.
Subsystem: sulfide oxidation III (persulfide dioxygenase)

- GSH + S -> S-Sulfanylglutathione in the cytosol. R08677 (EC 1.13.11.18), no gene assigned.
Subsystem: sulfur oxidation II (Fe+3-dependent)